One subsystem of Lactobacillus plantarum strain Nizo2726 (Tjmoutinho/Lactobacillus), a genome-scale metabolic model of Lactiplantibacillus plantarum: 21 reactions and 29 genes.
The model file names no subsystems; reactions are grouped by the subsystem or pathway that their identifiers have in BiGG, VMH, KEGG or MetaCyc, so a group may be only a fragment of its pathway.

1. ATP:L-aspartate 4-phosphotransferase, EC 2.7.2.4
   ATP + L-Aspartate <-> ADP + 4-Phospho-L-aspartate  (cytosol)
   Genes: (1590_._206_._peg_._1562 or 1590_._206_._peg_._1765) or 1590_._206_._peg_._1188

2. L-Aspartate-4-semialdehyde:NADP+ oxidoreductase (phosphorylating), EC 1.2.1.11
   NADPH + H+ + 4-Phospho-L-aspartate -> NADP + Phosphate + L-Aspartate4-semialdehyde  (cytosol)
   Genes: 1590_._206_._peg_._1412 or 1590_._206_._peg_._1412

3. L-Homoserine:NAD+ oxidoreductase, EC 1.1.1.3
   NAD + L-Homoserine <-> NADH + H+ + L-Aspartate4-semialdehyde  (cytosol)
   Genes: (1590_._206_._peg_._1439 or 1590_._206_._peg_._2988) or (1590_._206_._peg_._1439 or 1590_._206_._peg_._2988)

4. L-Homoserine:NADP+ oxidoreductase, EC 1.1.1.3
   NADP + L-Homoserine <-> NADPH + H+ + L-Aspartate4-semialdehyde  (cytosol)
   Genes: (1590_._206_._peg_._1439 or 1590_._206_._peg_._2988) or (1590_._206_._peg_._1439 or 1590_._206_._peg_._2988)

5. ATP:(R)-glycerate 3-phosphotransferase, EC 2.7.1.31
   ATP + Glycerate <-> ADP + H+ + 3-Phosphoglycerate  (cytosol)
   Genes: 1590_._206_._peg_._3102

6. 3-Phospho-D-glycerate:NAD+ 2-oxidoreductase, EC 1.1.1.95
   NAD + 3-Phosphoglycerate <-> NADH + H+ + 3-Phosphonooxypyruvate  (cytosol)
   Genes: 1590_._206_._peg_._1227 or 1590_._206_._peg_._939

7. 3-Phosphoserine:2-oxoglutarate aminotransferase, EC 2.6.1.52
   2-Oxoglutarate + phosphoserine <-> L-Glutamate + 3-Phosphonooxypyruvate  (cytosol)
   Genes: 1590_._206_._peg_._940

8. D-Glycerate:NADP+ 2-oxidoreductase, EC 1.1.1.79, 1.1.1.81
   NADP + Glycerate <-> NADPH + H+ + Hydroxypyruvate  (cytosol)
   Genes: 1590_._206_._peg_._549 or 1590_._206_._peg_._549

9. D-Glycerate:NAD+ 2-oxidoreductase, EC 1.1.1.26, 1.1.1.29, 1.1.1.81
   NAD + Glycerate <-> NADH + H+ + Hydroxypyruvate  (cytosol)
   Genes: 1590_._206_._peg_._549 or 1590_._206_._peg_._549 or 1590_._206_._peg_._549

10. ATP:L-homoserine O-phosphotransferase, EC 2.7.1.39
   ATP + L-Homoserine <-> ADP + H+ + O-Phospho-L-homoserine  (cytosol)
   Genes: 1590_._206_._peg_._2987

11. O-phospho-L-homoserine phosphate-lyase (adding water;L-threonine-forming), EC 4.2.3.1, 4.2.99.2
   H2O + O-Phospho-L-homoserine -> Phosphate + L-Threonine  (cytosol)
   Genes: 1590_._206_._peg_._1255

12. L-Arginine:glycine amidinotransferase, EC 2.1.4.1
   Glycine + L-Arginine <-> Ornithine + Glycocyamine  (cytosol)
   Genes: 1590_._206_._peg_._1388 or 1590_._206_._peg_._2230

13. rxn12191, EC 1.1.1.-, 1.1.1.1
   NADP + Choline <-> NADPH + H+ + Betaine aldehyde  (cytosol)
   Genes: 1590_._206_._peg_._1042 or 1590_._206_._peg_._2336 or 1590_._206_._peg_._2440 or 1590_._206_._peg_._2576 or 1590_._206_._peg_._290

14. choline dehydrogenase, EC 1.1.1.1
   NAD + Choline <-> NADH + H+ + Betaine aldehyde  (cytosol)
   Genes: 1590_._206_._peg_._1042 or 1590_._206_._peg_._2336 or 1590_._206_._peg_._2440 or 1590_._206_._peg_._2576 or 1590_._206_._peg_._290

15. L-cystathionine cysteine-lyase (deaminating; 2-oxobutanoate-forming), EC 4.4.1.1
   H2O + Cystathionine -> NH3 + L-Cysteine + 2-Oxobutyrate  (cytosol)
   Genes: 1590_._206_._peg_._977

16. L-serine hydro-lyase (adding hydrogen sulfide, L-cysteine-forming), EC 4.2.1.22
   L-Serine + H+ + H2S <-> H2O + L-Cysteine  (cytosol)
   Genes: 1590_._206_._peg_._978

17. D-serine ammonia-lyase, EC 4.3.1.18
   D-Serine -> NH3 + Pyruvate  (cytosol)
   Genes: 1590_._206_._peg_._1239

18. L-serine ammonia-lyase, EC 4.2.1.13, 4.3.1.17, 4.3.1.19
   L-Serine -> NH3 + Pyruvate  (cytosol)
   Genes: 1590_._206_._peg_._1166 and 1590_._206_._peg_._1167

19. 5,10-Methylenetetrahydrofolate:glycine hydroxymethyltransferase, EC 2.1.2.1
   H2O + Glycine + 5-10-Methylenetetrahydrofolate <-> L-Serine + Tetrahydrofolate  (cytosol)
   Genes: 1590_._206_._peg_._1505

20. L-serine hydro-lyase [adding 1-C-(indol-3-yl)glycerol 3-phosphate; L-tryptophan and glyceraldehyde-3-phosphate-forming], EC 4.2.1.20
   L-Serine + Indoleglycerol phosphate -> H2O + L-Tryptophan + Glyceraldehyde3-phosphate  (cytosol)
   Genes: 1590_._206_._peg_._282 and 1590_._206_._peg_._283

21. S-aminomethyldihydrolipoylprotein:(6S)-tetrahydrofolate aminomethyltransferase (ammonia-forming), EC 2.1.2.10
   Tetrahydrofolate + S-Aminomethyldihydrolipoylprotein -> NH3 + 5-10-Methylenetetrahydrofolate + Dihydrolipolprotein  (cytosol)
   Genes: 1590_._206_._peg_._1289

Subsystem: Glycine, serine and threonine metabolism